Metabolic pathways - Dokdonia sp. Dokd-P16 (part 6 of 7)
KEGG pathway dod01100
Organism: Dokdonia sp. Dokd-P16 (Prokaryotes > Bacteria > Bacteroidota > Dokdonia)
The steps and any description are KEGG's general ones. This genome's genes are matched to them by orthology.

## Further reactions
* Guanosine 3'-diphosphate 5'-triphosphate <=> Guanosine 3',5'-bis(diphosphate). Guanosine 3'-diphosphate 5'-triphosphate + H2O <=> Guanosine 3',5'-bis(diphosphate) + Orthophosphate (R03409, EC 3.6.1.11, 3.6.1.40). Catalysed by exopolyphosphatase / guanosine-5'-triphosphate,3'-diphosphate pyrophosphatase: DCS32_13080.
* Guanosine 3',5'-bis(diphosphate) <=> GDP. Guanosine 3',5'-bis(diphosphate) + H2O <=> GDP + Diphosphate (R00336, EC 3.1.7.2). Catalysed by GTP diphosphokinase / guanosine-3',5'-bis(diphosphate) 3'-diphosphatase: DCS32_11485.
* GDP <=> GTP. GTP + Pyruvate <=> GDP + Phosphoenolpyruvate (R00430, EC 2.7.1.40). Catalysed by pyruvate kinase: pyk.
* GTP <=> 3',5'-Cyclic GMP. GTP <=> 3',5'-Cyclic GMP + Diphosphate (R00434, EC 4.6.1.1). Catalysed by adenylate cyclase: DCS32_04830, DCS32_11375.
* Xanthosine 5'-phosphate <=> Xanthosine. Xanthosine 5'-phosphate + H2O <=> Xanthosine + Orthophosphate (R02719, EC 3.1.3.5). Catalysed by 5'-nucleotidase: DCS32_09935; 5'/3'-nucleotidase: DCS32_09025.
* Xanthosine <=> Xanthine. Xanthosine + Orthophosphate <=> Xanthine + alpha-D-Ribose 1-phosphate (R02297, EC 2.4.2.1). Catalysed by purine-nucleoside phosphorylase: DCS32_08860.
* dGTP <=> dGMP. dGTP + H2O <=> dGMP + Diphosphate (R01855, EC 3.6.1.-). Catalysed by XTP/dITP diphosphohydrolase: DCS32_14345.
* dGTP <=> Deoxyguanosine. dGTP + H2O <=> Deoxyguanosine + Triphosphate (R01856, EC 3.1.5.1). Catalysed by dGTPase: DCS32_04340.
* Deoxyguanosine <=> dGMP. dGMP + H2O <=> Deoxyguanosine + Orthophosphate (R01968, EC 3.1.3.5). Catalysed by 5'-nucleotidase: DCS32_09935; 5'/3'-nucleotidase: DCS32_09025.
* Deoxyguanosine <=> Guanine. Deoxyguanosine + Orthophosphate <=> Guanine + 2-Deoxy-D-ribose 1-phosphate (R01969, EC 2.4.2.1). Catalysed by purine-nucleoside phosphorylase: DCS32_08860.
* Dihydrofolate <=> Folate. Dihydrofolate + NAD+ <=> Folate + NADH + H+ (R02235, EC 1.5.1.3). Catalysed by dihydrofolate reductase: DCS32_08090.
* Folate <=> Tetrahydrofolate. Tetrahydrofolate + 2 NAD+ <=> Folate + 2 NADH + 2 H+ (R00937, EC 1.5.1.3). Catalysed by dihydrofolate reductase: DCS32_08090.
* Tetrahydrofolate <=> 10-Formyltetrahydrofolate. 10-Formyltetrahydrofolate + H2O <=> Formate + Tetrahydrofolate (R00944, EC 3.5.1.10). Catalysed by formyltetrahydrofolate deformylase: purU (DCS32_11580).
* Folinic acid <=> 5,10-Methenyltetrahydrofolate. ATP + Folinic acid + H+ <=> ADP + Orthophosphate + 5,10-Methenyltetrahydrofolate (R02301, EC 6.3.3.2). Catalysed by 5-formyltetrahydrofolate cyclo-ligase: DCS32_06525.
* Tetrahydrofolate <=> 10-Formyltetrahydrofolate. L-Methionyl-tRNA + 10-Formyltetrahydrofolate <=> Tetrahydrofolate + N-Formylmethionyl-tRNA (R03940, EC 2.1.2.9). Catalysed by methionyl-tRNA formyltransferase: DCS32_01025.
* Tetrahydrofolate <=> 5,10-Methenyltetrahydrofolate. 5'-Phosphoribosylglycinamide + 5,10-Methenyltetrahydrofolate + H2O <=> 5'-Phosphoribosyl-N-formylglycinamide + Tetrahydrofolate (R04326, EC 2.1.2.2). Catalysed by phosphoribosylglycinamide formyltransferase 1: DCS32_06460.
* Folate <=> Tetrahydrofolate. Tetrahydrofolate + 2 NADP+ <=> Folate + 2 NADPH + 2 H+ (R00940, EC 1.5.1.3). Catalysed by dihydrofolate reductase: DCS32_08090.
* Dihydrofolate <=> Folate. Dihydrofolate + NADP+ <=> Folate + NADPH + H+ (R02236, EC 1.5.1.3). Catalysed by dihydrofolate reductase: DCS32_08090.
* L-Methionine <=> Methanethiol. O-Acetyl-L-homoserine + Methanethiol <=> L-Methionine + Acetate (R00651, EC 2.5.1.49). Catalysed by O-acetylhomoserine (thiol)-lyase: DCS32_08265.
* Thiosulfate <=> Sulfite. Thiosulfate + Cyanide ion <=> Sulfite + Thiocyanate (R01931, EC 2.8.1.1). Catalysed by thiosulfate/3-mercaptopyruvate sulfurtransferase: DCS32_08660; thiosulfate sulfurtransferase: DCS32_03890.
* Adenosine <=> Adenine. Adenosine + Orthophosphate <=> Adenine + alpha-D-Ribose 1-phosphate (R01561, EC 2.4.2.1). Catalysed by purine-nucleoside phosphorylase: DCS32_08860.
* AMP <=> Adenine. AMP + Diphosphate <=> Adenine + 5-Phospho-alpha-D-ribose 1-diphosphate (R00190, EC 2.4.2.7). Catalysed by adenine phosphoribosyltransferase: DCS32_15245.
* ATP <=> 3',5'-Cyclic AMP. ATP <=> 3',5'-Cyclic AMP + Diphosphate (R00089, EC 4.6.1.1). Catalysed by adenylate cyclase: DCS32_04830, DCS32_11375.
* dATP <=> dADP. dATP + Pyruvate <=> dADP + Phosphoenolpyruvate (R01138, EC 2.7.1.40). Catalysed by pyruvate kinase: pyk.
* dADP <=> dAMP. ATP + dAMP <=> ADP + dADP (R01547, EC 2.7.4.3). Catalysed by adenylate kinase: DCS32_09330.
* dAMP <=> Deoxyadenosine. dAMP + H2O <=> Deoxyadenosine + Orthophosphate (R02088, EC 3.1.3.5). Catalysed by 5'-nucleotidase: DCS32_09935; 5'/3'-nucleotidase: DCS32_09025.
* Deoxyadenosine <=> Adenine. Deoxyadenosine + Orthophosphate <=> Adenine + 2-Deoxy-D-ribose 1-phosphate (R02557, EC 2.4.2.1). Catalysed by purine-nucleoside phosphorylase: DCS32_08860.
* dAMP <=> Deoxyadenosine. ATP + Deoxyadenosine <=> ADP + dAMP (R02089, EC 2.7.1.76). Catalysed by deoxyadenosine/deoxycytidine kinase: DCS32_08215.
* L-Methionine <=> Methanethiol. L-Methionine + H2O <=> Methanethiol + Ammonia + 2-Oxobutanoate (R00654, EC 4.4.1.11). Catalysed by methionine-gamma-lyase: DCS32_11245.
* L-Methionine <=> L-Methionine S-oxide. L-Methionine + Thioredoxin disulfide + H2O <=> L-Methionine S-oxide + Thioredoxin (R02025, EC 1.8.4.14). Catalysed by L-methionine (R)-S-oxide reductase: DCS32_03590.
* Cob(I)yrinate a,c diamide <=> Adenosyl cobyrinate a,c diamide. Cob(I)yrinate a,c diamide + ATP <=> Adenosyl cobyrinate a,c diamide + Triphosphate (R05220, EC 2.5.1.17). Catalysed by cob(I)alamin adenosyltransferase: DCS32_01600.
* 1-(5'-Phosphoribosyl)-5-amino-4-imidazolecarboxamide <=> 5-Amino-4-imidazolecarboxyamide. 1-(5'-Phosphoribosyl)-5-amino-4-imidazolecarboxamide + Diphosphate <=> 5-Amino-4-imidazolecarboxyamide + 5-Phospho-alpha-D-ribose 1-diphosphate (R04378, EC 2.4.2.7). Catalysed by adenine phosphoribosyltransferase: DCS32_15245.
* Hypoxanthine <=> Adenine. Adenine + H2O <=> Hypoxanthine + Ammonia (R01244, EC 3.5.4.2). Catalysed by adenine deaminase: DCS32_03740.
* Hypoxanthine <=> Deoxyinosine. Deoxyinosine + Orthophosphate <=> Hypoxanthine + 2-Deoxy-D-ribose 1-phosphate (R02748, EC 2.4.2.1). Catalysed by purine-nucleoside phosphorylase: DCS32_08860.
* Dimethylallyl diphosphate <=> tRNA containing 6-isopentenyladenosine. Dimethylallyl diphosphate + tRNA adenine <=> Diphosphate + tRNA containing 6-isopentenyladenosine (R01122, EC 2.5.1.75). Catalysed by tRNA dimethylallyltransferase: DCS32_10010.
* 3-Methyl-2-oxobutanoic acid <=> [Dihydrolipoyllysine-residue (2-methylpropanoyl)transferase] S-(2-methylpropanoyl)dihydrolipoyllysine. 3-Methyl-2-oxobutanoic acid + Enzyme N6-(lipoyl)lysine <=> [Dihydrolipoyllysine-residue (2-methylpropanoyl)transferase] S-(2-methylpropanoyl)dihydrolipoyllysine + CO2 (R01701, EC 1.2.4.4). Catalysed by 2-oxoisovalerate dehydrogenase E1 component: DCS32_14720.
* 2-Oxobutanoate <=> 2-(alpha-Hydroxypropyl)thiamine diphosphate. 2-Oxobutanoate + Thiamin diphosphate <=> 2-(alpha-Hydroxypropyl)thiamine diphosphate + CO2 (R10996, EC 1.2.4.4). Catalysed by 2-oxoisovalerate dehydrogenase E1 component: DCS32_14720.
* 2-(alpha-Hydroxypropyl)thiamine diphosphate <=> Enzyme N6-(S-propyldihydrolipoyl)lysine. 2-(alpha-Hydroxypropyl)thiamine diphosphate + Enzyme N6-(lipoyl)lysine <=> Enzyme N6-(S-propyldihydrolipoyl)lysine + Thiamin diphosphate (R10997, EC 1.2.4.4). Catalysed by 2-oxoisovalerate dehydrogenase E1 component: DCS32_14720.
* (S)-3-Methyl-2-oxopentanoic acid <=> [Dihydrolipoyllysine-residue (2-methylpropanoyl)transferase] S-(2-methylbutanoyl)dihydrolipoyllysine. (S)-3-Methyl-2-oxopentanoic acid + Enzyme N6-(lipoyl)lysine <=> [Dihydrolipoyllysine-residue (2-methylpropanoyl)transferase] S-(2-methylbutanoyl)dihydrolipoyllysine + CO2 (R04225, EC 1.2.4.4). Catalysed by 2-oxoisovalerate dehydrogenase E1 component: DCS32_14720.
* alpha-D-Glucose <=> D-Fructose (R00878, EC 5.3.1.5). Catalysed by xylose isomerase: xylA (DCS32_10655).
* D-Fructose <=> D-Fructose 6-phosphate. ATP + D-Fructose <=> ADP + D-Fructose 6-phosphate (R00760, EC 2.7.1.4). Catalysed by fructokinase: DCS32_04095, DCS32_04770.
* D-Fructose 1-phosphate <=> Glycerone phosphate. D-Fructose 1-phosphate <=> Glycerone phosphate + D-Glyceraldehyde (R02568, EC 4.1.2.13). Catalysed by fructose-bisphosphate aldolase, class II: DCS32_09650.
* alpha-D-Glucose <=> beta-D-Glucose (R01602, EC 5.1.3.3). Catalysed by aldose 1-epimerase: DCS32_08920, DCS32_10645.
* beta-D-Glucose <=> beta-D-Glucose 6-phosphate. Polyphosphate + beta-D-Glucose <=> Polyphosphate + beta-D-Glucose 6-phosphate (R02187, EC 2.7.1.63). Catalysed by polyphosphate glucokinase: DCS32_14995.
* alpha-D-Glucose <=> Dextrin. Dextrin + H2O <=> D-Glucose + Dextrin (R01791, EC 3.2.1.10). Catalysed by oligo-1,6-glucosidase: DCS32_13035.
* CTP <=> CMP. CTP + H2O <=> CMP + Diphosphate (R00515, EC 3.6.1.-). Catalysed by nucleoside triphosphate pyrophosphatase: maf (DCS32_00180).
* CMP <=> Cytidine. CMP + H2O <=> Cytidine + Orthophosphate (R00511, EC 3.1.3.5). Catalysed by 5'-nucleotidase: DCS32_09935; 5'/3'-nucleotidase: DCS32_09025.
* Cytidine <=> Uridine. Cytidine + H2O <=> Uridine + Ammonia (R01878, EC 3.5.4.5). Catalysed by cytidine deaminase: DCS32_09190.
* CMP <=> Cytidine. ATP + Cytidine <=> ADP + CMP (R00513, EC 2.7.1.48). Catalysed by uridine kinase: DCS32_07680.
* CMP <=> Cytidine. UTP + Cytidine <=> UDP + CMP (R00516). Catalysed by uridine kinase: DCS32_07680.
* CMP <=> Cytidine. GTP + Cytidine <=> GDP + CMP (R00517, EC 2.7.1.48). Catalysed by uridine kinase: DCS32_07680.
* CMP <=> Cytidine. dATP + Cytidine <=> dADP + CMP (R01548). Catalysed by uridine kinase: DCS32_07680.
* CMP <=> Cytidine. dGTP + Cytidine <=> dGDP + CMP (R02091). Catalysed by uridine kinase: DCS32_07680.
* CMP <=> Cytidine. dCTP + Cytidine <=> dCDP + CMP (R02371). Catalysed by uridine kinase: DCS32_07680.
* CMP <=> Cytidine. dUTP + Cytidine <=> dUDP + CMP (R02372). Catalysed by uridine kinase: DCS32_07680.
* CDP <=> CMP. ATP + CMP <=> ADP + CDP (R00512, EC 2.7.4.25). Catalysed by CMP/dCMP kinase: DCS32_10855.
* dUMP <=> dCMP. dCMP + H2O <=> dUMP + Ammonia (R01663, EC 3.5.4.12). Catalysed by dCMP deaminase: DCS32_07185.
* L-Serine <=> Dehydroalanine. L-Serine <=> Dehydroalanine + H2O (R00590, EC 4.3.1.17). Catalysed by L-serine dehydratase: DCS32_00760.
* L-Serine <=> L-Cysteine. L-Serine + Hydrogen sulfide <=> L-Cysteine + H2O (R00891, EC 4.2.1.22). Catalysed by cystathionine beta-synthase: DCS32_11795, DCS32_12635.
* L-Serine <=> 5,10-Methylenetetrahydromethanopterin. L-Serine + 5,6,7,8-Tetrahydromethanopterin <=> 5,10-Methylenetetrahydromethanopterin + Glycine + H2O (R09099, EC 2.1.2.1). Catalysed by glycine hydroxymethyltransferase: glyA.
* Chitobiose <=> N-Acetyl-D-glucosamine. Chitobiose + H2O <=> 2 N-Acetyl-D-glucosamine (R00022, EC 3.2.1.52). Catalysed by beta-N-acetylhexosaminidase: DCS32_12020; hexosaminidase: DCS32_12095.
* Uroporphyrinogen I <=> Coproporphyrinogen I. Uroporphyrinogen I <=> Coproporphyrinogen I + 4 CO2 (R04972, EC 4.1.1.37). Catalysed by uroporphyrinogen decarboxylase: hemE.
* Protoporphyrin <=> Magnesium protoporphyrin. ATP + Protoporphyrin + Magnesium cation + H2O <=> ADP + Orthophosphate + Magnesium protoporphyrin + 2 H+ (R03877, EC 6.6.1.1). Catalysed by magnesium chelatase subunit I: DCS32_14395.
* Heme <=> Heme O. Heme + H2O + trans,trans-Farnesyl diphosphate <=> Heme O + Diphosphate (R07411, EC 2.5.1.141). Catalysed by heme o synthase: cyoE (DCS32_04035).
* Heme O <=> Heme A. Heme O + H2O + 2 Acceptor <=> Heme A + 2 Reduced acceptor (R07412, EC 1.17.99.9). Catalysed by heme a synthase: DCS32_12475.
* Hydroxyproline <=> L-1-Pyrroline-3-hydroxy-5-carboxylate. Hydroxyproline + NAD+ <=> L-1-Pyrroline-3-hydroxy-5-carboxylate + NADH + H+ (R03291, EC 1.5.1.2). Catalysed by pyrroline-5-carboxylate reductase: proC.
* Hydroxyproline <=> L-1-Pyrroline-3-hydroxy-5-carboxylate. Hydroxyproline + NADP+ <=> L-1-Pyrroline-3-hydroxy-5-carboxylate + NADPH + H+ (R03293, EC 1.5.1.2). Catalysed by pyrroline-5-carboxylate reductase: proC.
* alpha-D-Ribose 1-phosphate <=> D-Ribose 5-phosphate (R01057, EC 5.4.2.2). Catalysed by phosphoglucomutase: DCS32_12120.
* UMP <=> UTP. UTP + H2O <=> UMP + Diphosphate (R00662, EC 3.6.1.-). Catalysed by nucleoside triphosphate pyrophosphatase: maf.
* UMP <=> Uridine. UMP + H2O <=> Uridine + Orthophosphate (R00963, EC 3.1.3.5). Catalysed by 5'-nucleotidase: DCS32_09935; 5'/3'-nucleotidase: DCS32_09025.
* UMP <=> Uracil. UMP + Diphosphate <=> Uracil + 5-Phospho-alpha-D-ribose 1-diphosphate (R00966, EC 2.4.2.9). Catalysed by uracil phosphoribosyltransferase: DCS32_15895; pyrimidine operon attenuation protein / uracil phosphoribosyltransferase: DCS32_02060, DCS32_13040.
* UMP <=> Uridine. UTP + Uridine <=> UDP + UMP (R00967). Catalysed by uridine kinase: DCS32_07680.
* UMP <=> Uridine. GTP + Uridine <=> GDP + UMP (R00968, EC 2.7.1.48). Catalysed by uridine kinase: DCS32_07680.
* UMP <=> Uridine. ITP + Uridine <=> IDP + UMP (R00970). Catalysed by uridine kinase: DCS32_07680.
* UMP <=> Uridine. dGTP + Uridine <=> dGDP + UMP (R01880). Catalysed by uridine kinase: DCS32_07680.
* UMP <=> Uridine. dTTP + Uridine <=> dTDP + UMP (R02097). Catalysed by uridine kinase: DCS32_07680.
* UMP <=> Uridine. dCTP + Uridine <=> dCDP + UMP (R02327). Catalysed by uridine kinase: DCS32_07680.
* UMP <=> Uridine. dUTP + Uridine <=> dUDP + UMP (R02332). Catalysed by uridine kinase: DCS32_07680.
* Thiamin diphosphate <=> Thiamin monophosphate. Thiamin diphosphate + H2O <=> Thiamin monophosphate + Orthophosphate (R00615, EC 3.6.1.-). Catalysed by ribosome biogenesis GTPase / thiamine phosphate phosphatase: rsgA.
* Thiamin diphosphate <=> Thiamin triphosphate. Thiamin diphosphate + ADP <=> Thiamin triphosphate + AMP (R11319, EC 2.7.4.3). Catalysed by adenylate kinase: DCS32_09330.
* 2-Polyprenyl-6-methoxy-1,4-benzoquinone <=> 2-Polyprenyl-3-methyl-6-methoxy-1,4-benzoquinone. 2-Polyprenyl-6-methoxy-1,4-benzoquinone + S-Adenosyl-L-methionine <=> 2-Polyprenyl-3-methyl-6-methoxy-1,4-benzoquinone + S-Adenosyl-L-homocysteine (R08774). Catalysed by demethylmenaquinone methyltransferase / 2-methoxy-6-polyprenyl-1,4-benzoquinol methylase: DCS32_09675.
* meso-2,6-Diaminoheptanedioate <=> UDP-N-acetylmuramoyl-L-alanyl-gamma-D-glutamyl-meso-2,6-diaminopimelate. ATP + UDP-N-acetylmuramoyl-L-alanyl-D-glutamate + meso-2,6-Diaminoheptanedioate <=> ADP + Orthophosphate + UDP-N-acetylmuramoyl-L-alanyl-gamma-D-glutamyl-meso-2,6-diaminopimelate (R02788, EC 6.3.2.13). Catalysed by UDP-N-acetylmuramoyl-L-alanyl-D-glutamate--2,6-diaminopimelate ligase: DCS32_02385.
* UDP-N-acetylmuramoyl-L-alanyl-gamma-D-glutamyl-meso-2,6-diaminopimelate <=> UDP-N-acetylmuramoyl-L-alanyl-D-glutamyl-6-carboxy-L-lysyl-D-alanyl-D-alanine. ATP + UDP-N-acetylmuramoyl-L-alanyl-gamma-D-glutamyl-meso-2,6-diaminopimelate + D-Alanyl-D-alanine <=> ADP + Orthophosphate + UDP-N-acetylmuramoyl-L-alanyl-D-glutamyl-6-carboxy-L-lysyl-D-alanyl-D-alanine (R04617, EC 6.3.2.10). Catalysed by UDP-N-acetylmuramoyl-tripeptide--D-alanyl-D-alanine ligase: DCS32_09170.
* UDP-N-acetylmuramoyl-L-alanyl-D-glutamyl-6-carboxy-L-lysyl-D-alanyl-D-alanine <=> Undecaprenyl-diphospho-N-acetylmuramoyl-L-alanyl-D-glutamyl-meso-2,6-diaminopimeloyl-D-alanyl-D-alanine. UDP-N-acetylmuramoyl-L-alanyl-D-glutamyl-6-carboxy-L-lysyl-D-alanyl-D-alanine + di-trans,poly-cis-Undecaprenyl phosphate <=> UMP + Undecaprenyl-diphospho-N-acetylmuramoyl-L-alanyl-D-glutamyl-meso-2,6-diaminopimeloyl-D-alanyl-D-alanine (R05630, EC 2.7.8.13). Catalysed by phospho-N-acetylmuramoyl-pentapeptide-transferase: DCS32_02380.
* Undecaprenyl-diphospho-N-acetylmuramoyl-L-alanyl-D-glutamyl-meso-2,6-diaminopimeloyl-D-alanyl-D-alanine <=> Undecaprenyl-diphospho-N-acetylmuramoyl-(N-acetylglucosamine)-L-alanyl-D-glutamyl-meso-2,6-diaminopimeloyl-D-alanyl-D-alanine. Undecaprenyl-diphospho-N-acetylmuramoyl-L-alanyl-D-glutamyl-meso-2,6-diaminopimeloyl-D-alanyl-D-alanine + UDP-N-acetyl-alpha-D-glucosamine <=> Undecaprenyl-diphospho-N-acetylmuramoyl-(N-acetylglucosamine)-L-alanyl-D-glutamyl-meso-2,6-diaminopimeloyl-D-alanyl-D-alanine + UDP (R05032, EC 2.4.1.227). Catalysed by UDP-N-acetylglucosamine--N-acetylmuramyl-(pentapeptide) pyrophosphoryl-undecaprenol N-acetylglucosamine transferase: murG (DCS32_02365).
* Sucrose <=> D-Glucose + D-Fructose. Sucrose + H2O <=> D-Fructose + D-Glucose (R00801, EC 3.2.1.10, 3.2.1.20). Catalysed by oligo-1,6-glucosidase: DCS32_13035; alpha-glucosidase: DCS32_10795.
* Sucrose <=> D-Glucose 1-phosphate. Sucrose + Orthophosphate <=> D-Fructose + D-Glucose 1-phosphate (R00803, EC 2.4.1.7). Catalysed by sucrose phosphorylase: DCS32_13180.
* Cellobiose <=> D-Glucose. Cellobiose + H2O <=> 2 D-Glucose (R00306, EC 3.2.1.21). Catalysed by beta-glucosidase: DCS32_10690.
* Cellulose <=> Cellodextrin. Cellulose + H2O <=> Cellulose + Cellodextrin (R11307, EC 3.2.1.4). Catalysed by endoglucanase: DCS32_09110.
* Cellodextrin <=> Cellobiose. Cellodextrin + (n-2) H2O <=> (n-2) D-Glucose + Cellobiose (R02887, EC 3.2.1.21). Catalysed by beta-glucosidase: DCS32_10690.
* Cellodextrin <=> Cellobiose (R11308, EC 3.2.1.4). Catalysed by endoglucanase: DCS32_09110.
* beta-D-Glucoside <=> D-Glucose. beta-D-Glucoside + H2O <=> D-Glucose + ROH (R03527, EC 3.2.1.21). Catalysed by beta-glucosidase: DCS32_10690.
* D-Glucuronolactone <=> D-Glucarate. D-Glucuronolactone + NAD+ + 2 H2O <=> D-Glucarate + NADH + H+ (R02957, EC 1.2.1.3). Catalysed by aldehyde dehydrogenase (NAD+): DCS32_10435.
* O-Succinyl-L-homoserine <=> L-Homocysteine. O-Succinyl-L-homoserine + Hydrogen sulfide <=> L-Homocysteine + Succinate (R01288, EC 2.5.1.-). Catalysed by O-succinylhomoserine sulfhydrylase: DCS32_08280.
* Indole-3-acetaldehyde <=> Indole-3-acetate. Indole-3-acetaldehyde + NAD+ + H2O <=> Indole-3-acetate + NADH + H+ (R02678, EC 1.2.1.3). Catalysed by aldehyde dehydrogenase (NAD+): DCS32_10435.
* (Indol-3-yl)acetamide <=> Indole-3-acetate. (Indol-3-yl)acetamide + H2O <=> Indole-3-acetate + Ammonia (R03096, EC 3.5.1.4). Catalysed by amidase: DCS32_02175.
* 3-Indoleacetonitrile <=> Indole-3-acetate. 3-Indoleacetonitrile + 2 H2O <=> Indole-3-acetate + Ammonia (R03093, EC 3.5.5.1). Catalysed by nitrilase: DCS32_04310.
* L-Formylkynurenine <=> Formylanthranilate. L-Formylkynurenine + H2O <=> Formylanthranilate + L-Alanine (R03936, EC 3.7.1.3). Catalysed by kynureninase: kynU.
* Formylanthranilate <=> Anthranilate. Formylanthranilate + H2O <=> Formate + Anthranilate (R00988, EC 3.5.1.9). Catalysed by arylformamidase: DCS32_08935.
* Anthranilate <=> L-Kynurenine. L-Kynurenine + H2O <=> Anthranilate + L-Alanine (R00987, EC 3.7.1.3). Catalysed by kynureninase: kynU.
* 3-Hydroxyanthranilate <=> Cinnavalininate. 2 3-Hydroxyanthranilate + 4 Oxygen <=> Cinnavalininate + 2 Superoxide + 2 Hydrogen peroxide + 2 H+ (R02670, EC 1.11.1.21). Catalysed by catalase-peroxidase: katG.
* Nicotinate D-ribonucleotide <=> Nicotinate D-ribonucleoside. Nicotinate D-ribonucleotide + H2O <=> Nicotinate D-ribonucleoside + Orthophosphate (R03346, EC 3.1.3.5). Catalysed by 5'-nucleotidase: DCS32_09935; 5'/3'-nucleotidase: DCS32_09025.
* Nicotinate D-ribonucleoside <=> Nicotinate. Nicotinate D-ribonucleoside + Orthophosphate <=> Nicotinate + alpha-D-Ribose 1-phosphate + H+ (R02295, EC 2.4.2.1). Catalysed by purine-nucleoside phosphorylase: DCS32_08860.
* NAD+ <=> NADP+. ATP + NAD+ <=> ADP + NADP+ (R00104, EC 2.7.1.23). Catalysed by NAD+ kinase: DCS32_07845.
* NAD+ <=> Nicotinamide. NAD+ + Histone N6-acetyl-L-lysine + H2O <=> Nicotinamide + Histone-L-lysine + O-Acetyl-ADP-ribose + H+ (R10633, EC 2.3.1.286). Catalysed by NAD-dependent protein deacetylase/lipoamidase: DCS32_14370.
* NAD+ <=> Nicotinamide. NAD+ + Protein N6-acetyl-L-lysine + H2O <=> Nicotinamide + Protein lysine + O-Acetyl-ADP-ribose + H+ (R10634, EC 2.3.1.286). Catalysed by NAD-dependent protein deacetylase/lipoamidase: DCS32_14370.
* dGDP <=> dGTP. dGTP + Pyruvate <=> dGDP + Phosphoenolpyruvate (R01858, EC 2.7.1.40). Catalysed by pyruvate kinase: pyk.
* dGDP <=> dGMP. ATP + dGMP <=> ADP + dGDP (R02090, EC 2.7.4.8). Catalysed by guanylate kinase: DCS32_05765.
* dCDP <=> dCMP. ATP + dCMP <=> ADP + dCDP (R01665, EC 2.7.4.25). Catalysed by CMP/dCMP kinase: DCS32_10855.
* Links Enzyme N6-(lipoyl)lysine + 4-Methyl-2-oxopentanoate and [Dihydrolipoyllysine-residue (2-methylpropanoyl)transferase] S-(3-methylbutanoyl)dihydrolipoyllysine. 4-Methyl-2-oxopentanoate + Enzyme N6-(lipoyl)lysine <=> [Dihydrolipoyllysine-residue (2-methylpropanoyl)transferase] S-(3-methylbutanoyl)dihydrolipoyllysine + CO2 (R01702, EC 1.2.4.4). Catalysed by 2-oxoisovalerate dehydrogenase E1 component: DCS32_14720.
* (Alginate)n <=> Oligouronide with 4-deoxy-alpha-L-erythro-hex-4-enopyranuronosyl group (R03706, EC 4.2.2.3). Catalysed by poly(beta-D-mannuronate) lyase: DCS32_10560.
* L-Alanine <=> Pyruvate. L-Alanine + NAD+ + H2O <=> Pyruvate + Ammonia + NADH + H+ (R00396, EC 1.4.1.1). Catalysed by alanine dehydrogenase: ald (DCS32_05200), DCS32_11790.
* L-Alanine <=> D-Alanine (R00401, EC 5.1.1.1). Catalysed by alanine racemase: alr (DCS32_05430).
* 4-Guanidinobutanamide <=> 4-Guanidinobutanoate. 4-Guanidinobutanamide + H2O <=> 4-Guanidinobutanoate + Ammonia (R03180, EC 3.5.1.4). Catalysed by amidase: DCS32_02175.
* Indole <=> L-Tryptophan. L-Serine + Indole <=> L-Tryptophan + H2O (R00674, EC 4.2.1.20). Catalysed by tryptophan synthase alpha chain: DCS32_01965; tryptophan synthase beta chain: trpB.
* Pyridoxal phosphate <=> Pyridoxamine phosphate. Pyridoxamine phosphate + H2O + Oxygen <=> Pyridoxal phosphate + Ammonia + Hydrogen peroxide (R00277, EC 1.4.3.5). Catalysed by pyridoxamine 5'-phosphate oxidase: DCS32_08560, pdxH.
* D-Gluconic acid <=> 6-Phospho-D-gluconate. ATP + D-Gluconic acid <=> ADP + 6-Phospho-D-gluconate (R01737, EC 2.7.1.12). Catalysed by gluconokinase: DCS32_14885.
* Tryptamine <=> Indole-3-acetaldehyde. Tryptamine + H2O + Oxygen <=> Indole-3-acetaldehyde + Ammonia + Hydrogen peroxide (R02173, EC 1.4.3.4). Catalysed by monoamine oxidase: DCS32_14730.
* Thymidine <=> dTMP. ATP + Thymidine <=> ADP + dTMP (R01567, EC 2.7.1.21). Catalysed by thymidine kinase: DCS32_05435.
* dTTP <=> dTMP. dTTP + H2O <=> dTMP + Diphosphate (R11323, EC 3.6.1.-). Catalysed by nucleoside triphosphate pyrophosphatase: maf.
* Thymidine <=> dTMP. dTMP + H2O <=> Thymidine + Orthophosphate (R01569, EC 3.1.3.5). Catalysed by 5'-nucleotidase: DCS32_09935; 5'/3'-nucleotidase: DCS32_09025.
* 7,8-Diaminononanoate <=> 8-Amino-7-(carboxyamino)nonanoate. 7,8-Diaminononanoate + CO2 <=> 8-Amino-7-(carboxyamino)nonanoate (R12933, EC 6.3.3.3). Catalysed by dethiobiotin synthetase: bioD.
* 3-Hydroxypimeloyl-CoA <=> 3-Oxopimeloyl-CoA. 3-Hydroxypimeloyl-CoA + NAD+ <=> 3-Oxopimeloyl-CoA + NADH + H+ (R05305, EC 1.1.1.35). Catalysed by 3-hydroxyacyl-CoA dehydrogenase: DCS32_13215.
* 3-Oxopimeloyl-CoA <=> Glutaryl-CoA. 3-Oxopimeloyl-CoA + CoA <=> Glutaryl-CoA + Acetyl-CoA (R05586, EC 2.3.1.16). Catalysed by acetyl-CoA acyltransferase: DCS32_13210.
* Biotin <=> Biotinyl-5'-AMP. ATP + Biotin <=> Diphosphate + Biotinyl-5'-AMP (R01074, EC 6.3.4.15). Catalysed by BirA family transcriptional regulator, biotin operon repressor / biotin---[acetyl-CoA-carboxylase] ligase: DCS32_02965.
* Biotinyl-5'-AMP <=> Holo-[carboxylase]. Biotinyl-5'-AMP + Apo-[carboxylase] <=> AMP + Holo-[carboxylase] (R05145, EC 6.3.4.15). Catalysed by BirA family transcriptional regulator, biotin operon repressor / biotin---[acetyl-CoA-carboxylase] ligase: DCS32_02965.
* HCO3- <=> CO2. HCO3- + H+ <=> CO2 + H2O (R10092, EC 4.2.1.1). Catalysed by carbonic anhydrase: DCS32_04385, DCS32_05365.
* Starch <=> Dextrin. Starch <=> Dextrin + Maltose (R02112, EC 3.2.1.1). Catalysed by alpha-amylase: DCS32_01040, DCS32_04695.
* Maltodextrin <=> Maltose. Maltodextrin + H2O <=> Maltose (R11262, EC 3.2.1.1). Catalysed by alpha-amylase: DCS32_01040, DCS32_04695.
* Maltose <=> D-Glucose. Maltose + H2O <=> 2 D-Glucose (R00028, EC 3.2.1.20). Catalysed by alpha-glucosidase: DCS32_10795.
* Maltose <=> D-Glucose. Maltose + Orthophosphate <=> D-Glucose + beta-D-Glucose 1-phosphate (R01555, EC 2.4.1.8). Catalysed by maltose phosphorylase: DCS32_04745.
* Tetrahydrobiopterin <=> 4a-Hydroxytetrahydrobiopterin. L-Phenylalanine + Tetrahydrobiopterin + Oxygen <=> L-Tyrosine + 4a-Hydroxytetrahydrobiopterin (R07211, EC 1.14.16.1). Catalysed by phenylalanine-4-hydroxylase: DCS32_03885.
* 4a-Hydroxytetrahydrobiopterin <=> Dihydrobiopterin. 4a-Hydroxytetrahydrobiopterin <=> Dihydrobiopterin + H2O (R04734, EC 4.2.1.96). Catalysed by 4a-hydroxytetrahydrobiopterin dehydratase: DCS32_10920.
* Tetrahydrobiopterin <=> 7,8-Dihydrobiopterin. Tetrahydrobiopterin + NADP+ <=> 7,8-Dihydrobiopterin + NADPH + H+ (R11765, EC 1.5.1.3). Catalysed by dihydrofolate reductase: DCS32_08090.
* O-Acetyl-L-serine <=> S-Sulfo-L-cysteine. O-Acetyl-L-serine + Thiosulfate <=> S-Sulfo-L-cysteine + Acetate (R03132, EC 2.5.1.144). Catalysed by S-sulfo-L-cysteine synthase (O-acetyl-L-serine-dependent): cysM (DCS32_03270).
* Naringenin <=> Naringenin 7-O-beta-D-glucoside. Naringenin 7-O-beta-D-glucoside + H2O <=> Naringenin + beta-D-Glucose (R13081, EC 3.2.1.21). Catalysed by beta-glucosidase: DCS32_10690.
* Tyramine <=> 4-Hydroxyphenylacetaldehyde. Tyramine + H2O + Oxygen <=> 4-Hydroxyphenylacetaldehyde + Ammonia + Hydrogen peroxide (R02382, EC 1.4.3.4). Catalysed by monoamine oxidase: DCS32_14730.
* L-2,4-Diaminobutanoate <=> 1,3-Diaminopropane. L-2,4-Diaminobutanoate <=> 1,3-Diaminopropane + CO2 (R07650, EC 4.1.1.86). Catalysed by L-2,4-diaminobutyrate decarboxylase: DCS32_07115.
* (S)-4-Hydroxymandelonitrile <=> Dhurrin. Dhurrin + H2O <=> (S)-4-Hydroxymandelonitrile + beta-D-Glucose (R10035, EC 3.2.1.21). Catalysed by beta-glucosidase: DCS32_10690.
* Ethanolamine phosphate <=> Acetaldehyde. Ethanolamine phosphate + H2O <=> Acetaldehyde + Ammonia + Orthophosphate (R00748, EC 4.2.3.2). Catalysed by ethanolamine-phosphate phospho-lyase: DCS32_11705.
* Dopamine <=> 3,4-Dihydroxyphenylacetaldehyde. Dopamine + H2O + Oxygen <=> 3,4-Dihydroxyphenylacetaldehyde + Ammonia + Hydrogen peroxide (R04300, EC 1.4.3.4). Catalysed by monoamine oxidase: DCS32_14730.
* 3-Methoxytyramine <=> 3-Methoxy-4-hydroxyphenylacetaldehyde. 3-Methoxytyramine + H2O + Oxygen <=> 3-Methoxy-4-hydroxyphenylacetaldehyde + Hydrogen peroxide + Ammonia (R04890, EC 1.4.3.4). Catalysed by monoamine oxidase: DCS32_14730.
* 5-Oxoproline <=> L-Glutamate. ATP + 5-Oxoproline + 2 H2O <=> ADP + Orthophosphate + L-Glutamate (R00251, EC 3.5.2.9). Catalysed by 5-oxoprolinase (ATP-hydrolysing) subunit A: DCS32_10415; 5-oxoprolinase (ATP-hydrolysing) subunit C: DCS32_10425.
* Propanoate <=> Propanoyl-CoA. ATP + Propanoate + CoA <=> AMP + Diphosphate + Propanoyl-CoA (R00925, EC 6.2.1.1). Catalysed by acetyl-CoA synthetase: acs.
* D-Tagatose 6-phosphate <=> D-Tagatose 1,6-bisphosphate. D-Tagatose 6-phosphate + ATP <=> D-Tagatose 1,6-bisphosphate + ADP (R03236, EC 2.7.1.11). Catalysed by 6-phosphofructokinase 1: pfkA.
* D-Tagatose 6-phosphate <=> D-Tagatose 1,6-bisphosphate. CTP + D-Tagatose 6-phosphate <=> CDP + D-Tagatose 1,6-bisphosphate (R03237, EC 2.7.1.11). Catalysed by 6-phosphofructokinase 1: pfkA.
* D-Tagatose 6-phosphate <=> D-Tagatose 1,6-bisphosphate. UTP + D-Tagatose 6-phosphate <=> UDP + D-Tagatose 1,6-bisphosphate (R03238, EC 2.7.1.11). Catalysed by 6-phosphofructokinase 1: pfkA.
